iEco1053_core (laurashub/BMI206IndividualProject): Purine and Pyrimidine Biosynthesis
Organism: an organism or community that the file does not name
24 reactions and 22 genes.

1. phosphoribosylaminoimidazole carboxylase (mutase rxn)
   5-amino-1-(5-phospho-D-ribosyl)imidazole-4-carboxylate <-> 5-phosphoribosyl-5-carboxyaminoimidazole  (cytosol)
   Genes: ABE704

2. aspartate carbamoyltransferase, EC 2.1.3.2
   L-Aspartate + Carbamoyl phosphate -> N-Carbamoyl-L-aspartate + H+ + Phosphate  (cytosol)
   Genes: ABE3641 and ABE3644

3. dihydroorotase, EC 3.5.2.3
   (S)-Dihydroorotate + H2O <-> N-Carbamoyl-L-aspartate + H+  (cytosol)
   Genes: ABEe17

4. CTP synthase (glutamine), EC 6.3.4.2
   ATP + L-Glutamine + H2O + UTP -> ADP + CTP + L-Glutamate + 2 H+ + Phosphate  (cytosol)
   Genes: ABE2398

5. dihydoorotic acid dehydrogenase (quinone8), EC 1.3.3.1
   (S)-Dihydroorotate + Ubiquinone-8 -> Orotate + Ubiquinol-8  (cytosol)
   Genes: ABEc81

6. orotate phosphoribosyltransferase, EC 2.4.2.10
   Orotidine 5'-phosphate + Diphosphate <-> Orotate + 5-Phospho-alpha-D-ribose 1-diphosphate  (cytosol)
   Genes: ABE2e80

7. glutamine phosphoribosyldiphosphate amidotransferase, EC 2.4.2.14
   L-Glutamine + H2O + 5-Phospho-alpha-D-ribose 1-diphosphate -> L-Glutamate + Diphosphate + 5-Phospho-beta-D-ribosylamine  (cytosol)
   Genes: ABE1dcf

8. phosphoribosylglycinamide synthase, EC 6.3.4.13
   ATP + Glycine + 5-Phospho-beta-D-ribosylamine <-> ADP + N1-(5-Phospho-D-ribosyl)glycinamide + H+ + Phosphate  (cytosol)
   Genes: ABE3327

9. phosphoribosylglycinamide formyltransferase, EC 2.1.2.2
   10-Formyltetrahydrofolate + N1-(5-Phospho-D-ribosyl)glycinamide <-> N2-Formyl-N1-(5-phospho-D-ribosyl)glycinamide + H+ + 5,6,7,8-Tetrahydrofolate  (cytosol)
   Genes: ABE2028

10. phosphoribosylformylglycinamidine synthase, EC 6.3.5.3
   ATP + N2-Formyl-N1-(5-phospho-D-ribosyl)glycinamide + L-Glutamine + H2O -> ADP + 2-(Formamido)-N1-(5-phospho-D-ribosyl)acetamidine + L-Glutamate + H+ + Phosphate  (cytosol)
   Genes: ABE20dc

11. phosphoribosylaminoimidazole synthase, EC 6.3.3.1
   ATP + 2-(Formamido)-N1-(5-phospho-D-ribosyl)acetamidine -> ADP + 5-amino-1-(5-phospho-D-ribosyl)imidazole + 2 H+ + Phosphate  (cytosol)
   Genes: ABE2026

12. phosphoribosylaminoimidazole carboxylase
   5-amino-1-(5-phospho-D-ribosyl)imidazole + ATP + Bicarbonate -> 5-phosphoribosyl-5-carboxyaminoimidazole + ADP + H+ + Phosphate  (cytosol)
   Genes: ABE702

13. phosphoribosylaminoimidazolecarboxamide formyltransferase, EC 2.1.2.3
   10-Formyltetrahydrofolate + 5-Amino-1-(5-Phospho-D-ribosyl)imidazole-4-carboxamide <-> 5-Formamido-1-(5-phospho-D-ribosyl)imidazole-4-carboxamide + 5,6,7,8-Tetrahydrofolate  (cytosol)
   Genes: ABE3329

14. IMP cyclohydrolase, EC 3.5.4.10
   H2O + IMP <-> 5-Formamido-1-(5-phospho-D-ribosyl)imidazole-4-carboxamide  (cytosol)
   Genes: ABE3329

15. GAR transformylase-T
   ATP + Formate + N1-(5-Phospho-D-ribosyl)glycinamide -> ADP + N2-Formyl-N1-(5-phospho-D-ribosyl)glycinamide + H+ + Phosphate  (cytosol)
   Genes: ABE1812

16. dihydroorotic acid (menaquinone-8), EC 1.3.3.1
   (S)-Dihydroorotate + Menaquinone 8 -> Menaquinol 8 + Orotate  (cytosol)
   Genes: ABEc81

17. orotidine-5'-phosphate decarboxylase, EC 4.1.1.23
   H+ + Orotidine 5'-phosphate -> CO2 + UMP  (cytosol)
   Genes: ABE10d0

18. phosphoribosylaminoimidazolesuccinocarboxamide synthase, EC 6.3.2.6
   5-amino-1-(5-phospho-D-ribosyl)imidazole-4-carboxylate + L-Aspartate + ATP -> (S)-2-[5-Amino-1-(5-phospho-D-ribosyl)imidazole-4-carboxamido]succinate + ADP + H+ + Phosphate  (cytosol)
   Genes: NONE

19. adenylosuccinate lyase, EC 4.3.2.2
   (S)-2-[5-Amino-1-(5-phospho-D-ribosyl)imidazole-4-carboxamido]succinate <-> 5-Amino-1-(5-Phospho-D-ribosyl)imidazole-4-carboxamide + Fumarate  (cytosol)
   Genes: ABEee2

20. adenylsuccinate lyase, EC 4.3.2.2
   N6-(1,2-Dicarboxyethyl)-AMP <-> AMP + Fumarate  (cytosol)
   Genes: ABEee2

21. adenylosuccinate synthase, EC 6.3.4.4
   L-Aspartate + GTP + IMP -> N6-(1,2-Dicarboxyethyl)-AMP + GDP + 2 H+ + Phosphate  (cytosol)
   Genes: ABE3568

22. GMP reductase, EC 1.7.1.7
   GMP + 2 H+ + Nicotinamide adenine dinucleotide phosphate - reduced -> IMP + Nicotinamide adenine dinucleotide phosphate + Ammonium  (cytosol)
   Genes: ABE16A

23. IMP dehydrogenase, EC 1.1.1.205
   H2O + IMP + Nicotinamide adenine dinucleotide -> H+ + Nicotinamide adenine dinucleotide - reduced + Xanthosine 5'-phosphate  (cytosol)
   Genes: ABE2041

24. GMP synthase, EC 6.3.5.2
   ATP + L-Glutamine + H2O + Xanthosine 5'-phosphate -> AMP + L-Glutamate + GMP + 2 H+ + Diphosphate  (cytosol)
   Genes: ABE203e

Genes: ABEee2, ABE3568, ABE3329, ABE702, ABE704, ABE3641, ABE3644, ABE2398, ABEc81, ABEe17, ABE2028, ABE1812, ABE1dcf, ABE16A, ABE203e, ABE2041, ABE10d0, ABE2e80, ABE3327, ABE2026, NONE, ABE20dc